De Novo Triacylglycerol Biosynthesis TG(14:0/20:1(11Z)/15:0) (SMP0016492, PW017367)

Organism: Homo sapiens
Category: Metabolite Pathway / Metabolic

Summary:
A triglyceride (TG, triacylglycerol, TAG, or triacylglyceride) is an ester derived from glycerol and three fatty acids. Triglycerides are the main constituents of body fat in humans and other animals, as well as vegetable fat. They are also present in the blood to enable the bidirectional transference of adipose fat and blood glucose from the liver, and are a major component of human skin oils. (Wikipedia) De novo biosynthesis of triglycerides is also known as the phosphatidic acid pathway, and it is mainly associated with the liver and adipose tissue. All membrane-localized enzymes are coloured dark green in the image. First, dihydroxyacetone phosphate (or glycerone phosphate) from glycolysis is used by the cytosolic enzyme glycerol-3-phosphate dehydrogenase [NAD(+)] to synthesize sn-glycerol 3-phosphate. Second, the mitochondrial outer membrane enzyme glycerol-3-phosphate acyltransferase esterifies an acyl-group to the sn-1 position of sn-glycerol 3-phosphate to form 1-acyl-sn-glycerol 3-phosphate (lysophosphatidic acid or LPA). The next three steps are localized to the endoplasmic reticulum membrane. The enzyme 1-acyl-sn-glycerol-3-phosphate acyltransferase converts LPA into phosphatidic acid (1,2-diacyl-sn-glycerol 3-phosphate) by esterifying an acyl-group to the sn-2 position of the glycerol backbone. Next, magnesium-dependent phosphatidate phosphatase catalyzes the conversion of phosphatidic acid into diacylglycerol. Last, the enzyme diacylglycerol O-acyltransferase synthesizes triacylglycerol from diacylglycerol and a fatty acyl-CoA.

Reactions:
1. NADH + Dihydroxyacetone phosphate + Hydrogen Ion => NAD + Glycerol 3-phosphate; catalyst: Glycerol-3-phosphate dehydrogenase [NAD(+)], cytoplasmic (GPD1)
2. Tetradecanoyl-CoA + Glycerol 3-phosphate => Coenzyme A + LPA(14:0/0:0); catalyst: Glycerol-3-phosphate acyltransferase 1, mitochondrial (GPAM)
3. Gondoyl-CoA + LPA(14:0/0:0) => Coenzyme A + PA(14:0/20:1(11Z)); catalyst: 1-acyl-sn-glycerol-3-phosphate acyltransferase alpha (AGPAT1)
4. Water + PA(14:0/20:1(11Z)) => DG(14:0/20:1(11Z)/0:0) + Phosphate; catalyst: Phosphatidate phosphatase LPIN1 (LPIN1)
5. Pentadecanoyl-CoA + DG(14:0/20:1(11Z)/0:0) => Coenzyme A + TG(14:0/20:1(11Z)/15:0); catalyst: Diacylglycerol O-acyltransferase 1 (DGAT1)

Linked pathways:
Glycolysis via Dihydroxyacetone phosphate

Proteins:
Glycerol-3-phosphate acyltransferase 1, mitochondrial (GPAM, Q9HCL2); Glycerol-3-phosphate dehydrogenase [NAD(+)], cytoplasmic (GPD1, P21695); 1-acyl-sn-glycerol-3-phosphate acyltransferase alpha (AGPAT1, Q99943); Diacylglycerol O-acyltransferase 1 (DGAT1, O75907); Phosphatidate phosphatase LPIN1 (LPIN1, Q14693)

Metabolites:
Coenzyme A; DG(14:0/20:1(11Z)/0:0); Dihydroxyacetone phosphate; Glycerol 3-phosphate; Gondoyl-CoA; Hydrogen Ion; LPA(14:0/0:0); NAD; NADH; PA(14:0/20:1(11Z)); Pentadecanoyl-CoA; Phosphate; TG(14:0/20:1(11Z)/15:0); Tetradecanoyl-CoA; Water

References:
PMID 18238778, PMID 21873652, PMID 16214399, PMID 8944226, PMID 24549054, PMID 7772607, PMID 14702039, PMID 17974005